methyl ketone biosynthesis (engineered) in an organism or community that the file does not name
Subsystem of ecoli_k12_genome (kshitijtandon/fisabio-gapseq-workshop), a genome-scale metabolic model of an organism or community that the file does not name. It holds 46 reactions and 2 genes.

1. (S)-3-Hydroxybutanoyl-CoA:NAD+ oxidoreductase (rxn01451_c0), EC 1.1.1.35
   NAD + (S)-3-Hydroxybutyryl-CoA ⇌ H+ + NADH + Acetoacetyl-CoA  (cytosol)
   Genes: NP_416843.1 or NP_418288.1

2. 3-Hydroxypropionyl-CoA hydro-lyase (rxn02181_c0), EC 4.2.1.17
   3-Hydroxypropanoyl-CoA ⇌ H2O + Acrylyl-CoA  (cytosol)
   Genes: NP_416843.1 or NP_418288.1

3. 3-Hydroxyisopentyl-CoA hydro-lyase (rxn02888_c0), EC 4.2.1.17
   3-Hydroxyisovaleryl-CoA ⇌ H2O + H+ + Dimethylacryloyl-CoA  (cytosol)
   Genes: NP_416843.1 or NP_418288.1

4. (S)-3-Hydroxydodecanoyl-CoA hydro-lyase (rxn02911_c0), EC 4.2.1.17
   (S)-3-Hydroxydodecanoyl-CoA ⇌ H2O + (2E)-Dodecenoyl-CoA  (cytosol)
   Genes: NP_416843.1 or NP_418288.1

5. (2S,3S)-3-Hydroxy-2-methylbutanoyl-CoA hydro-liase (rxn02934_c0), EC 4.2.1.17
   2-methyl-3-hydroxy-butyryl-CoA ⇌ H2O + Tiglyl-CoA  (cytosol)
   Genes: NP_416843.1 or NP_418288.1

6. Enoyl-CoA-hydratase-1 (rxn13450_c0), EC 4.2.1.17
   H2O + H+ + Tiglyl-CoA ⇌ 3-Hydroxy-2-methyl-butyryl-CoA  (cytosol)
   Genes: NP_416843.1 or NP_418288.1

7. (S)-3-Hydroxyisobutyryl-CoA hydro-lyase (rxn02949_c0), EC 4.2.1.17
   H2O + Methacrylyl-CoA ⇌ (S)-3-Hydroxyisobutyryl-CoA  (cytosol)
   Genes: NP_416843.1 or NP_418288.1

8. (S)-3-Hydroxyhexadecanoyl-CoA:NAD+ oxidoreductase (rxn03239_c0), EC 1.1.1.35
   NAD + (S)-3-Hydroxyhexadecanoyl-CoA ⇌ H+ + NADH + 3-Oxopalmitoyl-CoA  (cytosol)
   Genes: NP_416843.1 or NP_418288.1

9. (S)-3-Hydroxyhexadecanoyl-CoA hydro-lyase (rxn03240_c0), EC 4.2.1.17
   (S)-3-Hydroxyhexadecanoyl-CoA ⇌ H2O + (2E)-Hexadecenoyl-CoA  (cytosol)
   Genes: NP_416843.1 or NP_418288.1

10. (S)-3-Hydroxydodecanoyl-CoA:NAD+ oxidoreductase (rxn03242_c0), EC 1.1.1.35
   NAD + (S)-3-Hydroxydodecanoyl-CoA ⇌ H+ + NADH + 3-Oxododecanoyl-CoA  (cytosol)
   Genes: NP_416843.1 or NP_418288.1

11. (S)-Hydroxydecanoyl-CoA:NAD+ oxidoreductase (rxn03244_c0), EC 1.1.1.35
   NAD + (S)-Hydroxydecanoyl-CoA ⇌ H+ + NADH + 3-Oxodecanoyl-CoA  (cytosol)
   Genes: NP_416843.1 or NP_418288.1

12. (S)-Hydroxydecanoyl-CoA hydro-lyase (rxn03245_c0), EC 4.2.1.17
   (S)-Hydroxydecanoyl-CoA ⇌ H2O + (2E)-Decenoyl-CoA  (cytosol)
   Genes: NP_416843.1 or NP_418288.1

13. (S)-Hydroxyoctanoyl-CoA:NAD+ oxidoreductase (rxn03246_c0), EC 1.1.1.35
   NAD + (S)-Hydroxyoctanoyl-CoA ⇌ H+ + NADH + 3-Oxooctanoyl-CoA  (cytosol)
   Genes: NP_416843.1 or NP_418288.1

14. (S)-Hydroxyoctanoyl-CoA hydro-lyase (rxn03247_c0), EC 4.2.1.17
   (S)-Hydroxyoctanoyl-CoA ⇌ H2O + (2E)-Octenoyl-CoA  (cytosol)
   Genes: NP_416843.1 or NP_418288.1

15. (S)-Hydroxyhexanoyl-CoA:NAD+ oxidoreductase (rxn03249_c0), EC 1.1.1.35
   NAD + (S)-Hydroxyhexanoyl-CoA ⇌ H+ + NADH + 3-Oxohexanoyl-CoA  (cytosol)
   Genes: NP_416843.1 or NP_418288.1

16. (S)-Hydroxyhexanoyl-CoA hydro-lyase (rxn03250_c0), EC 4.2.1.17
   (S)-Hydroxyhexanoyl-CoA ⇌ H2O + (2E)-Hexenoyl-CoA  (cytosol)
   Genes: NP_416843.1 or NP_418288.1

17. 3alpha,7alpha,24-trihydroxy-5beta-cholestanoyl-CoA:NAD+ oxidoreductase (rxn03287_c0), EC 1.1.1.35
   NAD + 3alpha,7alpha,24-Trihydroxy-5beta-cholestanoyl-CoA ⇌ H+ + NADH + 3alpha,7alpha-Dihydroxy-5beta-24-oxocholestanoyl-CoA  (cytosol)
   Genes: NP_416843.1 or NP_418288.1

18. 3alpha,7alpha,12alpha,24-tetrahydroxy-5beta-cholestanoyl-CoA:NAD+ oxidoreductase (rxn03289_c0), EC 1.1.1.35
   NAD + 3alpha,7alpha,12alpha,24-Tetrahydroxy-5beta-cholestanoyl-CoA ⇌ H+ + NADH + 3alpha,7alpha,12alpha-Trihydroxy-5beta-24-oxocholestanoyl-CoA  (cytosol)
   Genes: NP_416843.1 or NP_418288.1

19. 3alpha,7alpha,12alpha,24-tetrahydroxy-5beta-cholestanoyl-CoA:NAD+ oxidoreductase (rxn15495_c0), EC 1.1.1.35
   NAD + (24R,25R)-3alpha,7alpha,12alpha,24-Tetrahydroxy-5beta-cholestan-26- oyl-CoA ⇌ H+ + NADH + 3alpha,7alpha,12alpha-Trihydroxy-5beta-24-oxocholestanoyl-CoA  (cytosol)
   Genes: NP_416843.1 or NP_418288.1

20. (3S)-3-Hydroxyacyl-CoA:NAD+ oxidoreductase (rxn03860_c0), EC 1.1.1.35
   NAD + (Hydroxymethylphenyl)succinyl-CoA ⇌ H+ + NADH + Benzoylsuccinyl-CoA  (cytosol)
   Genes: NP_416843.1 or NP_418288.1

21. cis-2-Methyl-5-isopropylhexa-2,5-dienoyl-CoA hydro-lyase (rxn04274_c0), EC 4.2.1.17
   H2O + cis-2-Methyl-5-isopropylhexa-2,5-dienoyl-CoA ⇌ 3-Hydroxy-2,6-dimethyl-5-methylene-heptanoyl-CoA  (cytosol)
   Genes: NP_416843.1 or NP_418288.1

22. trans-2-Methyl-5-isopropylhexa-2,5-dienoyl-CoA hydro-lyase (rxn04275_c0), EC 4.2.1.17
   H2O + trans-2-Methyl-5-isopropylhexa-2,5-dienoyl-CoA ⇌ 3-Hydroxy-2,6-dimethyl-5-methylene-heptanoyl-CoA  (cytosol)
   Genes: NP_416843.1 or NP_418288.1

23. (S)-3-hydroxyacyl-CoA:NAD+ oxidoreductase (rxn04750_c0), EC 1.1.1.35
   H+ + NADH + 3-Oxoadipyl-CoA → NAD + (3S)-3-Hydroxyadipyl-CoA  (cytosol)
   Genes: NP_416843.1 or NP_418288.1

24. (3S)-3-hydroxyacyl-CoA hydro-lyase (rxn04751_c0), EC 4.2.1.17
   H2O + 5-Carboxy-2-pentenoyl-CoA ⇌ H+ + (3S)-3-Hydroxyadipyl-CoA  (cytosol)
   Genes: NP_416843.1 or NP_418288.1

25. (3S)-3-Hydroxyacyl-CoA:NAD+ oxidoreductase (rxn06037_c0), EC 1.1.1.35
   NAD + (S)-3-Hydroxyacyl-CoA ⇌ H+ + NADH + 3-Oxoacyl-CoA  (cytosol)
   Genes: NP_416843.1 or NP_418288.1

26. (3S)-3-Hydroxyacyl-CoA hydro-lyase (rxn06216_c0), EC 4.2.1.17
   (S)-3-Hydroxyacyl-CoA ⇌ H2O + trans-2-Enoyl-CoA  (cytosol)
   Genes: NP_416843.1 or NP_418288.1

27. (3R)-3-Hydroxyacyl-CoA hydro-lyase (rxn06347_c0), EC 4.2.1.17
   (R)-3-Hydroxyacyl-CoA ⇌ H2O + cis-2,3-Dehydroacyl-CoA  (cytosol)
   Genes: NP_416843.1 or NP_418288.1

28. (S)-3-Hydroxytetradecanoyl-CoA:NAD+ oxidoreductase (rxn06777_c0), EC 1.1.1.35
   H+ + NADH + 3-Oxotetradecanoyl-CoA → NAD + (S)-3-Hydroxytetradecanoyl-CoA  (cytosol)
   Genes: NP_416843.1 or NP_418288.1

29. (S)-3-Hydroxytetradecanoyl-CoA hydro-lyase (rxn03241_c0), EC 4.2.1.17
   (S)-3-Hydroxytetradecanoyl-CoA ⇌ H2O + (2E)-Tetradecenoyl-CoA  (cytosol)
   Genes: NP_416843.1 or NP_418288.1

30. rxn07679 (rxn07679_c0), EC 4.2.1.17
   3-Hydroxy-OPC8-CoA ⇌ H2O + trans-2-Enoyl-OPC8-CoA  (cytosol)
   Genes: NP_416843.1 or NP_418288.1

31. rxn07680 (rxn07680_c0), EC 1.1.1.35
   NAD + 3-Hydroxy-OPC8-CoA ⇌ H+ + NADH + 3-Oxo-OPC8-CoA  (cytosol)
   Genes: NP_416843.1 or NP_418288.1

32. rxn07683 (rxn07683_c0), EC 4.2.1.17
   3-Hydroxy-OPC6-CoA ⇌ H2O + trans-2-Enoyl-OPC6-CoA  (cytosol)
   Genes: NP_416843.1 or NP_418288.1

33. rxn07684 (rxn07684_c0), EC 1.1.1.35
   NAD + 3-Hydroxy-OPC6-CoA ⇌ H+ + NADH + 3-Oxo-OPC6-CoA  (cytosol)
   Genes: NP_416843.1 or NP_418288.1

34. rxn07687 (rxn07687_c0), EC 4.2.1.17
   3-Hydroxy-OPC4-CoA ⇌ H2O + trans-2-Enoyl-OPC4-CoA  (cytosol)
   Genes: NP_416843.1 or NP_418288.1

35. rxn07688 (rxn07688_c0), EC 1.1.1.35
   NAD + 3-Hydroxy-OPC4-CoA ⇌ H+ + NADH + 3-Oxo-OPC4-CoA  (cytosol)
   Genes: NP_416843.1 or NP_418288.1

36. 3-hydroxy-5-methylhex-4-enoyl-CoA hydro-lyase (rxn07882_c0), EC 4.2.1.17
   H2O + (2E)-5-Methylhexa-2,4-dienoyl-CoA ⇌ 3-Hydroxy-5-methylhex-4-enoyl-CoA  (cytosol)
   Genes: NP_416843.1 or NP_418288.1

37. 3-hydroxy-5-methylhex-4-enoyl-CoA:NAD+ oxidoreductase (rxn07883_c0), EC 1.1.1.35
   NAD + 3-Hydroxy-5-methylhex-4-enoyl-CoA ⇌ H+ + NADH + 5-Methyl-3-oxo-4-hexenoyl-CoA  (cytosol)
   Genes: NP_416843.1 or NP_418288.1

38. 3-hydroxyacyl-CoA dehydratase (3-hydroxyoctadecanoyl-CoA) (rxn08413_c0), EC 4.2.1.17
   (S)-3-Hydroxyoctadecanoyl-CoA ⇌ H2O + (2E)-Octadecenoyl-CoA  (cytosol)
   Genes: NP_416843.1 or NP_418288.1

39. 3-hydroxyacyl-CoA dehydrogenase (3-oxooctadecanoyl-CoA) (rxn08700_c0), EC 1.1.1.35
   NAD + (S)-3-Hydroxyoctadecanoyl-CoA → H+ + NADH + 3-Oxostearoyl-CoA  (cytosol)
   Genes: NP_416843.1 or NP_418288.1

40. acyl-CoA oxidase (octadecanoyl-CoA), peroxisomal (rxn09475_c0), EC 1.3.3.6
   H+ + O2 + strcoa → H2O2 + (2E)-Octadecenoyl-CoA  (cytosol)

41. acyl-CoA oxidase (hexadecanoyl-CoA), peroxisomal (rxn09476_c0), EC 1.3.3.6
   O2 + Palmitoyl-CoA → H2O2 + (2E)-Hexadecenoyl-CoA  (cytosol)

42. acyl-CoA oxidase (rxn09477_c0), EC 1.3.3.6
   O2 + Myristoyl-CoA → H2O2 + (2E)-Tetradecenoyl-CoA  (cytosol)

43. acyl-CoA oxidase (dodecanoyl-CoA), peroxisomal (rxn09478_c0), EC 1.3.3.6
   O2 + Lauroyl-CoA → H2O2 + (2E)-Dodecenoyl-CoA  (cytosol)

44. acyl-CoA oxidase (decanoyl-CoA), peroxisomal (rxn09479_c0), EC 1.3.3.6
   O2 + Decanoyl-CoA → H2O2 + (2E)-Decenoyl-CoA  (cytosol)

45. Enoyl-CoA hydratase (rxn11152_c0), EC 4.2.1.17
   H2O + H+ + Methacrylyl-CoA ⇌ 3-Hydroxyisobutyryl-CoA  (cytosol)
   Genes: NP_416843.1 or NP_418288.1

46. 3-Hydroxy-2-methylpropanoate:NAD+ oxidoreductase (rxn15510_c0), EC 1.1.1.35
   NAD + (2R)-3-hydroxy-2-methylpropanoate ⇌ H+ + NADH + (2S)-2-methyl-3-oxopropanoate  (cytosol)
   Genes: NP_416843.1 or NP_418288.1

Genes: NP_416843.1, NP_418288.1